A KEGG organism pathway
Organism: Klebsiella pneumoniae CG43 (Prokaryotes > Bacteria > Enterobacteria > Klebsiella) (part 1 of 3)
The steps and any description are KEGG's general ones. This genome's genes are matched to them by orthology.

Reaction sequence 1:
1) beta-D-Glucose 6-phosphate <=> D-Glucono-1,5-lactone 6-phosphate. beta-D-Glucose 6-phosphate + NADP+ <=> D-Glucono-1,5-lactone 6-phosphate + NADPH + H+ (R02736, EC 1.1.1.363, 1.1.1.49). Catalysed by glucose-6-phosphate 1-dehydrogenase: D364_12035. Alternatively: beta-D-Glucose 6-phosphate + NAD+ <=> D-Glucono-1,5-lactone 6-phosphate + NADH + H+ (R10907, EC 1.1.1.363). Catalysed by glucose-6-phosphate 1-dehydrogenase: D364_12035.
2) D-Glucono-1,5-lactone 6-phosphate <=> 6-Phospho-D-gluconate. D-Glucono-1,5-lactone 6-phosphate + H2O <=> 6-Phospho-D-gluconate (R02035, EC 3.1.1.31). Catalysed by 6-phosphogluconolactonase: D364_04040, D364_23600.
3) 6-Phospho-D-gluconate <=> D-Ribulose 5-phosphate. 6-Phospho-D-gluconate + NADP+ <=> D-Ribulose 5-phosphate + CO2 + NADPH + H+ (R01528, EC 1.1.1.44). Catalysed by 6-phosphogluconate dehydrogenase: D364_12745. Alternatively: 6-Phospho-D-gluconate + NAD+ <=> D-Ribulose 5-phosphate + CO2 + NADH + H+ (R10221, EC 1.1.1.343). Catalysed by 6-phosphogluconate dehydrogenase: D364_12745.
4) D-Ribulose 5-phosphate <=> D-Xylulose 5-phosphate (R01529, EC 5.1.3.1). Catalysed by ribulose-phosphate 3-epimerase: D364_19225.
5) From the product of step 3: D-Ribulose 5-phosphate <=> D-Ribose 5-phosphate. D-Ribose 5-phosphate <=> D-Ribulose 5-phosphate (R01056, EC 5.3.1.6). Catalysed by ribose 5-phosphate isomerase A: D364_17240; ribose 5-phosphate isomerase B: D364_05835.
6) D-Ribose 5-phosphate + D-Xylulose 5-phosphate <=> Sedoheptulose 7-phosphate + D-Glyceraldehyde 3-phosphate. Sedoheptulose 7-phosphate + D-Glyceraldehyde 3-phosphate <=> D-Ribose 5-phosphate + D-Xylulose 5-phosphate (R01641, EC 2.2.1.1). Catalysed by transketolase: D364_03145, D364_03150, D364_04335, D364_04340, D364_05845, D364_14260, D364_17280.
7) Sedoheptulose 7-phosphate + D-Glyceraldehyde 3-phosphate <=> D-Erythrose 4-phosphate + D-Fructose 6-phosphate (R08575, EC 2.2.1.2). Catalysed by transaldolase: D364_00035, D364_05840, D364_14255.
8) D-Erythrose 4-phosphate + D-Xylulose 5-phosphate <=> D-Fructose 6-phosphate + D-Glyceraldehyde 3-phosphate. D-Fructose 6-phosphate + D-Glyceraldehyde 3-phosphate <=> D-Erythrose 4-phosphate + D-Xylulose 5-phosphate (R01067, EC 2.2.1.1). Catalysed by transketolase: D364_03145, D364_03150, D364_04335, D364_04340, D364_05845, D364_14260, D364_17280.
9) D-Fructose 6-phosphate <=> alpha-D-Glucose 6-phosphate. alpha-D-Glucose 6-phosphate <=> D-Fructose 6-phosphate (R13199, EC 5.3.1.9). Catalysed by glucose-6-phosphate isomerase: pgi (D364_22475).
10) alpha-D-Glucose 6-phosphate <=> beta-D-Glucose 6-phosphate (R02739, EC 5.1.3.15, 5.3.1.9). Catalysed by glucose-6-phosphate 1-epimerase: D364_06205; glucose-6-phosphate isomerase: pgi.

Reaction sequence 2:
1) Phenylacetic acid <=> Phenylacetyl-CoA. ATP + Phenylacetic acid + CoA <=> AMP + Diphosphate + Phenylacetyl-CoA (R02539, EC 6.2.1.30). Catalysed by phenylacetate-CoA ligase: D364_07245.
2) Phenylacetyl-CoA <=> 2-(1,2-Epoxy-1,2-dihydrophenyl)acetyl-CoA. Phenylacetyl-CoA + Oxygen + NADPH + H+ <=> 2-(1,2-Epoxy-1,2-dihydrophenyl)acetyl-CoA + H2O + NADP+ (R09838, EC 1.14.13.149). Catalysed by ring-1,2-phenylacetyl-CoA epoxidase subunit PaaA: paaA (D364_07195); ring-1,2-phenylacetyl-CoA epoxidase subunit PaaB: paaB (D364_07200); ring-1,2-phenylacetyl-CoA epoxidase subunit PaaC: D364_07205; ring-1,2-phenylacetyl-CoA epoxidase subunit PaaD: D364_07210; ring-1,2-phenylacetyl-CoA epoxidase subunit PaaE: D364_07215.
3) 2-(1,2-Epoxy-1,2-dihydrophenyl)acetyl-CoA <=> 2-Oxepin-2(3H)-ylideneacetyl-CoA (R09837, EC 5.3.3.18). Catalysed by 2-(1,2-epoxy-1,2-dihydrophenyl)acetyl-CoA isomerase: D364_07225.
4) 2-Oxepin-2(3H)-ylideneacetyl-CoA <=> 3-Oxo-5,6-dehydrosuberyl-CoA semialdehyde. 2-Oxepin-2(3H)-ylideneacetyl-CoA + H2O <=> 3-Oxo-5,6-dehydrosuberyl-CoA semialdehyde (R09836, EC 3.3.2.12). Catalysed by oxepin-CoA hydrolase / 3-oxo-5,6-dehydrosuberyl-CoA semialdehyde dehydrogenase: D364_07190.
5) 3-Oxo-5,6-dehydrosuberyl-CoA semialdehyde <=> 3-Oxo-5,6-dehydrosuberyl-CoA. 3-Oxo-5,6-dehydrosuberyl-CoA semialdehyde + NADP+ + H2O <=> 3-Oxo-5,6-dehydrosuberyl-CoA + NADPH + H+ (R09820, EC 1.2.1.91). Catalysed by oxepin-CoA hydrolase / 3-oxo-5,6-dehydrosuberyl-CoA semialdehyde dehydrogenase: D364_07190.
6) 3-Oxo-5,6-dehydrosuberyl-CoA <=> 5-Carboxy-2-pentenoyl-CoA. 3-Oxo-5,6-dehydrosuberyl-CoA + CoA <=> 5-Carboxy-2-pentenoyl-CoA + Acetyl-CoA (R09839, EC 2.3.1.223). Catalysed by 3-oxo-5,6-didehydrosuberyl-CoA/3-oxoadipyl-CoA thiolase: D364_07240; 2-(1,2-epoxy-1,2-dihydrophenyl)acetyl-CoA isomerase: D364_07225.
7) 5-Carboxy-2-pentenoyl-CoA <=> (3S)-3-Hydroxyadipyl-CoA. 5-Carboxy-2-pentenoyl-CoA + H2O <=> (3S)-3-Hydroxyadipyl-CoA (R06942, EC 4.2.1.17). Catalysed by enoyl-CoA hydratase: D364_07220; 3-hydroxyacyl-CoA dehydrogenase / enoyl-CoA hydratase / 3-hydroxybutyryl-CoA epimerase: fadJ (D364_13870); 3-hydroxyacyl-CoA dehydrogenase / enoyl-CoA hydratase / 3-hydroxybutyryl-CoA epimerase / enoyl-CoA isomerase: fadB (D364_22110).
8) (3S)-3-Hydroxyadipyl-CoA <=> 3-Oxoadipyl-CoA. (3S)-3-Hydroxyadipyl-CoA + NAD+ <=> 3-Oxoadipyl-CoA + NADH + H+ (R06941, EC 1.1.1.157, 1.1.1.35). Catalysed by 3-hydroxybutyryl-CoA dehydrogenase: D364_07230, D364_10555; 3-hydroxyacyl-CoA dehydrogenase / enoyl-CoA hydratase / 3-hydroxybutyryl-CoA epimerase: fadJ; 3-hydroxyacyl-CoA dehydrogenase / enoyl-CoA hydratase / 3-hydroxybutyryl-CoA epimerase / enoyl-CoA isomerase: fadB.
9) 3-Oxoadipyl-CoA <=> Succinyl-CoA. Succinyl-CoA + Acetyl-CoA <=> CoA + 3-Oxoadipyl-CoA (R00829, EC 2.3.1.16, 2.3.1.174). Catalysed by acetyl-CoA acyltransferase: fadI (D364_13875), fadA (D364_22105); 3-oxo-5,6-didehydrosuberyl-CoA/3-oxoadipyl-CoA thiolase: D364_07240; 3-oxoadipyl-CoA thiolase: D364_07810.

Reaction sequence 3:
1) Benzoate <=> (1R,6S)-1,6-Dihydroxycyclohexa-2,4-diene-1-carboxylate. Benzoate + NADH + H+ + Oxygen <=> (1R,6S)-1,6-Dihydroxycyclohexa-2,4-diene-1-carboxylate + NAD+ (R05621, EC 1.14.12.10). Catalysed by benzoate/toluate 1,2-dioxygenase subunit alpha: D364_09600; benzoate/toluate 1,2-dioxygenase subunit beta: D364_09595; benzoate/toluate 1,2-dioxygenase reductase component: D364_09590.
2) (1R,6S)-1,6-Dihydroxycyclohexa-2,4-diene-1-carboxylate <=> Catechol. (1R,6S)-1,6-Dihydroxycyclohexa-2,4-diene-1-carboxylate + NAD+ <=> Catechol + NADH + CO2 + H+ (R00813, EC 1.3.1.25). Catalysed by dihydroxycyclohexadiene carboxylate dehydrogenase: benD (D364_09585).
3) New starting compound: Toluate <=> cis-1,2-Dihydroxy-4-methylcyclohexa-3,5-diene-1-carboxylate. Toluate + Oxygen + NADH + H+ <=> cis-1,2-Dihydroxy-4-methylcyclohexa-3,5-diene-1-carboxylate + NAD+ (R05290, EC 1.14.12.-). Catalysed by benzoate/toluate 1,2-dioxygenase subunit alpha: D364_09600; benzoate/toluate 1,2-dioxygenase subunit beta: D364_09595; benzoate/toluate 1,2-dioxygenase reductase component: D364_09590.
4) cis-1,2-Dihydroxy-4-methylcyclohexa-3,5-diene-1-carboxylate <=> 4-Methylcatechol. cis-1,2-Dihydroxy-4-methylcyclohexa-3,5-diene-1-carboxylate + NAD+ <=> 4-Methylcatechol + CO2 + NADH + H+ (R05292, EC 1.3.1.67). Catalysed by dihydroxycyclohexadiene carboxylate dehydrogenase: benD.
5) New starting compound: o-Toluate <=> 1,2-Dihydroxy-6-methylcyclohexa-3,5-dienecarboxylate. o-Toluate + Oxygen + NADH + H+ <=> 1,2-Dihydroxy-6-methylcyclohexa-3,5-dienecarboxylate + NAD+ (R05428, EC 1.14.12.-). Catalysed by benzoate/toluate 1,2-dioxygenase subunit alpha: D364_09600; benzoate/toluate 1,2-dioxygenase subunit beta: D364_09595; benzoate/toluate 1,2-dioxygenase reductase component: D364_09590.
6) 1,2-Dihydroxy-6-methylcyclohexa-3,5-dienecarboxylate <=> 2,3-Dihydroxytoluene. 1,2-Dihydroxy-6-methylcyclohexa-3,5-dienecarboxylate + NAD+ <=> 2,3-Dihydroxytoluene + NADH + CO2 + H+ (R05314, EC 1.3.1.68). Catalysed by dihydroxycyclohexadiene carboxylate dehydrogenase: benD.
7) New starting compound: m-Methylbenzoate <=> 1,6-Dihydroxy-5-methylcyclohexa-2,4-dienecarboxylate. m-Methylbenzoate + NADH + Oxygen + H+ <=> 1,6-Dihydroxy-5-methylcyclohexa-2,4-dienecarboxylate + NAD+ (R05665, EC 1.14.12.-). Catalysed by benzoate/toluate 1,2-dioxygenase subunit alpha: D364_09600; benzoate/toluate 1,2-dioxygenase subunit beta: D364_09595; benzoate/toluate 1,2-dioxygenase reductase component: D364_09590.
8) 1,6-Dihydroxy-5-methylcyclohexa-2,4-dienecarboxylate <=> 2,3-Dihydroxytoluene. 1,6-Dihydroxy-5-methylcyclohexa-2,4-dienecarboxylate + NAD+ <=> 2,3-Dihydroxytoluene + CO2 + NADH + H+ (R05309, EC 1.3.1.-). Catalysed by dihydroxycyclohexadiene carboxylate dehydrogenase: benD.

Reaction sequence 4 (genes listed for only part of it):
1) trans-Cinnamate <=> cis-3-(3-Carboxyethenyl)-3,5-cyclohexadiene-1,2-diol. trans-Cinnamate + Oxygen + NADH + H+ <=> cis-3-(3-Carboxyethenyl)-3,5-cyclohexadiene-1,2-diol + NAD+ (R06783, EC 1.14.12.19). Catalysed by 3-phenylpropionate/trans-cinnamate dioxygenase ferredoxin reductase component: D364_17330.
2) cis-3-(3-Carboxyethenyl)-3,5-cyclohexadiene-1,2-diol <=> trans-2,3-Dihydroxycinnamate. Reaction R06785. No gene is listed for this step.
3) From the substrate of step 1: trans-Cinnamate => trans-3-Hydroxycinnamate. Reaction R06781. No gene is listed for this step.
4) trans-3-Hydroxycinnamate <=> trans-2,3-Dihydroxycinnamate. trans-3-Hydroxycinnamate + Oxygen + NADH + H+ <=> trans-2,3-Dihydroxycinnamate + H2O + NAD+ (R06787, EC 1.14.13.127). Catalysed by 3-(3-hydroxy-phenyl)propionate hydroxylase: mhpA (D364_10875).
5) trans-2,3-Dihydroxycinnamate <=> 2-Hydroxy-6-ketononatrienedioate. trans-2,3-Dihydroxycinnamate + Oxygen <=> 2-Hydroxy-6-ketononatrienedioate (R06788, EC 1.13.11.16). Catalysed by 2,3-dihydroxyphenylpropionate 1,2-dioxygenase: mhpB (D364_10870).
6) 2-Hydroxy-6-ketononatrienedioate <=> 2-Hydroxy-2,4-pentadienoate. 2-Hydroxy-6-ketononatrienedioate + H2O <=> 2-Hydroxy-2,4-pentadienoate + Fumarate (R06789, EC 3.7.1.14). Catalysed by 2-hydroxy-6-oxonona-2,4-dienedioate hydrolase: D364_10865.
7) 2-Hydroxy-2,4-pentadienoate <=> 4-Hydroxy-2-oxopentanoate. 2-Hydroxy-2,4-pentadienoate + H2O <=> 4-Hydroxy-2-oxopentanoate (R02601, EC 4.2.1.80). Catalysed by 2-keto-4-pentenoate hydratase: D364_10860.
8) 4-Hydroxy-2-oxopentanoate <=> Acetaldehyde. Acetaldehyde + Pyruvate <=> 4-Hydroxy-2-oxopentanoate (R00750, EC 4.1.3.39). Catalysed by 4-hydroxy 2-oxovalerate aldolase: D364_10850.
9) Acetaldehyde <=> Acetyl-CoA. Acetaldehyde + CoA + NAD+ <=> Acetyl-CoA + NADH + H+ (R00228, EC 1.2.1.10). Catalysed by aldehyde dehydrogenase: D364_14210; acetaldehyde dehydrogenase / alcohol dehydrogenase: D364_11255; acetaldehyde dehydrogenase: D364_10855.

Reaction sequence 5:
1) L-Lysine <=> Cadaverine. L-Lysine <=> Cadaverine + CO2 (R00462, EC 4.1.1.18). Catalysed by lysine decarboxylase: D364_00960, D364_02570.
2) Cadaverine <=> 5-Aminopentanal. Cadaverine + 2-Oxoglutarate <=> 5-Aminopentanal + L-Glutamate (R12214, EC 2.6.1.82). Catalysed by putrescine aminotransferase: D364_18040.
3) 5-Aminopentanal <=> 5-Aminopentanoate. 5-Aminopentanal + NAD+ + H2O <=> 5-Aminopentanoate + NADH + H+ (R12215, EC 1.2.1.19). Catalysed by aminobutyraldehyde dehydrogenase: D364_09875.
4) 5-Aminopentanoate <=> 5-Oxopentanoate. 5-Aminopentanoate + 2-Oxoglutarate <=> 5-Oxopentanoate + L-Glutamate (R02274, EC 2.6.1.48). Catalysed by 4-aminobutyrate aminotransferase / (S)-3-amino-2-methylpropionate transaminase / 5-aminovalerate transaminase: D364_01245.
5) 5-Oxopentanoate <=> Glutarate. 5-Oxopentanoate + NAD+ + H2O <=> Glutarate + NADH + H+ (R02401, EC 1.2.1.20). Catalysed by succinate-semialdehyde dehydrogenase / glutarate-semialdehyde dehydrogenase: gabD (D364_01250), gabD (D364_05265), D364_24325.
6) Glutarate + 2-Oxoglutarate <=> (S)-2-Hydroxyglutarate + Succinate. Glutarate + 2-Oxoglutarate + Oxygen <=> (S)-2-Hydroxyglutarate + Succinate + CO2 (R12216, EC 1.14.11.64). Catalysed by glutarate dioxygenase: D364_01260.
7) (S)-2-Hydroxyglutarate <=> 2-Oxoglutarate. (S)-2-Hydroxyglutarate + Quinone <=> 2-Oxoglutarate + Hydroquinone (R12217, EC 1.1.5.13). Catalysed by (S)-2-hydroxyglutarate dehydrogenase: D364_01255.

Reaction sequence 6:
1) 3,4-Dihydroxyphenylacetate <=> 2-Hydroxy-5-carboxymethylmuconate semialdehyde. 3,4-Dihydroxyphenylacetate + Oxygen <=> 2-Hydroxy-5-carboxymethylmuconate semialdehyde (R03303, EC 1.13.11.15). Catalysed by 3,4-dihydroxyphenylacetate 2,3-dioxygenase: D364_24385.
2) 2-Hydroxy-5-carboxymethylmuconate semialdehyde <=> 5-Carboxymethyl-2-hydroxymuconate. 2-Hydroxy-5-carboxymethylmuconate semialdehyde + NAD+ + H2O <=> 5-Carboxymethyl-2-hydroxymuconate + NADH + H+ (R04418, EC 1.2.1.60). Catalysed by 5-carboxymethyl-2-hydroxymuconic-semialdehyde dehydrogenase: D364_24390.
3) 5-Carboxymethyl-2-hydroxymuconate <=> 5-Carboxy-2-oxohept-3-enedioate (R04379, EC 5.3.3.10). Catalysed by 5-carboxymethyl-2-hydroxymuconate isomerase: D364_24380.
4) 5-Carboxy-2-oxohept-3-enedioate <=> 2-Hydroxyhepta-2,4-dienedioate. 5-Carboxy-2-oxohept-3-enedioate <=> 2-Hydroxyhepta-2,4-dienedioate + CO2 (R04380, EC 4.1.1.68). Catalysed by 5-oxopent-3-ene-1,2,5-tricarboxylate decarboxylase / 2-hydroxyhepta-2,4-diene-1,7-dioate isomerase: D364_24395, D364_24400.
5) 2-Hydroxyhepta-2,4-dienedioate <=> 2-Oxohept-3-enedioate. 2-Oxohept-3-enedioate <=> 2-Hydroxyhepta-2,4-dienedioate (R04134, EC 5.3.3.-). Catalysed by 5-oxopent-3-ene-1,2,5-tricarboxylate decarboxylase / 2-hydroxyhepta-2,4-diene-1,7-dioate isomerase: D364_24395, D364_24400.

Reaction sequence 7:
1) Ascorbate <=> L-Ascorbate 6-phosphate. Protein N(pi)-phospho-L-histidine + Ascorbate <=> Protein histidine + L-Ascorbate 6-phosphate (R07671, EC 2.7.1.194). Catalysed by ascorbate PTS system EIIA or EIIAB component: D364_01800, D364_08955, D364_23335; ascorbate PTS system EIIB component: D364_01795, D364_08950, D364_23330; ascorbate PTS system EIIC component: D364_01790, D364_08945, D364_23325.
2) L-Ascorbate 6-phosphate <=> 3-Dehydro-L-gulonate 6-phosphate. L-Ascorbate 6-phosphate + H2O <=> 3-Dehydro-L-gulonate 6-phosphate (R07677, EC 3.1.1.-). Catalysed by L-ascorbate 6-phosphate lactonase: D364_23315.
3) 3-Dehydro-L-gulonate 6-phosphate <=> L-Xylulose 5-phosphate. 3-Dehydro-L-gulonate 6-phosphate + H+ <=> L-Xylulose 5-phosphate + CO2 (R07125, EC 4.1.1.85). Catalysed by 3-dehydro-L-gulonate-6-phosphate decarboxylase: ulaD (D364_23340).
4) L-Xylulose 5-phosphate <=> L-Ribulose 5-phosphate. L-Ribulose 5-phosphate <=> L-Xylulose 5-phosphate (R03244, EC 5.1.3.22). Catalysed by L-ribulose-5-phosphate 3-epimerase: D364_23345.
5) L-Ribulose 5-phosphate <=> D-Xylulose 5-phosphate (R05850, EC 5.1.3.4). Catalysed by L-ribulose-5-phosphate 4-epimerase: araD (D364_00250), sgaE (D364_23350).

Reaction sequence 8:
1) D-Galacturonate <=> D-Tagaturonate (R01983, EC 5.3.1.12). Catalysed by glucuronate isomerase: D364_18135.
2) D-Tagaturonate <=> D-Altronate. D-Altronate + NAD+ <=> D-Tagaturonate + NADH + H+ (R02555, EC 1.1.1.58). Catalysed by tagaturonate reductase: D364_08380.
3) D-Altronate <=> 2-Dehydro-3-deoxy-D-gluconate. D-Altronate <=> 2-Dehydro-3-deoxy-D-gluconate + H2O (R01540, EC 4.2.1.7). Catalysed by altronate hydrolase: D364_18130.
4) 2-Dehydro-3-deoxy-D-gluconate <=> 2-Dehydro-3-deoxy-6-phospho-D-gluconate. ATP + 2-Dehydro-3-deoxy-D-gluconate <=> ADP + 2-Dehydro-3-deoxy-6-phospho-D-gluconate (R01541, EC 2.7.1.45). Catalysed by 2-dehydro-3-deoxygluconokinase: D364_19825, D364_20005.
5) 2-Dehydro-3-deoxy-6-phospho-D-gluconate <=> Pyruvate + D-Glyceraldehyde 3-phosphate. 2-Dehydro-3-deoxy-6-phospho-D-gluconate <=> D-Glyceraldehyde 3-phosphate + Pyruvate (R05605, EC 4.1.2.14). Catalysed by 2-dehydro-3-deoxyphosphogluconate aldolase / (4S)-4-hydroxy-2-oxoglutarate aldolase: D364_12025.

Reaction sequence 9:
1) Sulfate <=> Adenylyl sulfate. ATP + Sulfate <=> Diphosphate + Adenylyl sulfate (R00529, EC 2.7.7.4). Catalysed by sulfate adenylyltransferase subunit 1: cysN (D364_15870); sulfate adenylyltransferase subunit 2: D364_15875.
2) Adenylyl sulfate <=> 3'-Phosphoadenylyl sulfate. ATP + Adenylyl sulfate <=> ADP + 3'-Phosphoadenylyl sulfate (R00509, EC 2.7.1.25). Catalysed by adenylylsulfate kinase: D364_15865.
3) 3'-Phosphoadenylyl sulfate <=> Sulfite. Thioredoxin + 3'-Phosphoadenylyl sulfate <=> Thioredoxin disulfide + Sulfite + Adenosine 3',5'-bisphosphate (R02021, EC 1.8.4.8). Catalysed by phosphoadenosine phosphosulfate reductase: D364_15890.
4) Sulfite <=> Hydrogen sulfide. Hydrogen sulfide + 3 NADP+ + 3 H2O <=> Sulfite + 3 NADPH + 3 H+ (R00858, EC 1.8.1.2). Catalysed by sulfite reductase (NADPH) flavoprotein alpha-component: cysJ (D364_15900); sulfite reductase (NADPH) hemoprotein beta-component: D364_15895.

Reaction sequence 10:
1) Catechol <=> cis,cis-Muconate. Catechol + Oxygen <=> cis,cis-Muconate (R00817, EC 1.13.11.1). Catalysed by catechol 1,2-dioxygenase: D364_09605.
2) cis,cis-Muconate <=> (S)-5-Oxo-2,5-dihydrofuran-2-acetate (R06989, EC 5.5.1.1). Catalysed by muconate cycloisomerase: D364_09615.
3) (S)-5-Oxo-2,5-dihydrofuran-2-acetate <=> 2-Oxo-2,3-dihydrofuran-5-acetate (R06990, EC 5.3.3.4). Catalysed by muconolactone D-isomerase: D364_09610.
4) 2-Oxo-2,3-dihydrofuran-5-acetate <=> 3-Oxoadipate. 2-Oxo-2,3-dihydrofuran-5-acetate + H2O <=> 3-Oxoadipate (R02991, EC 3.1.1.24). Catalysed by 3-oxoadipate enol-lactonase: D364_07820.

Reaction sequence 11:
1) Nitrate <=> Nitrite. Nitrite + Acceptor + H2O <=> Nitrate + Reduced acceptor (R00798, EC 1.7.99.-). Catalysed by nitrate reductase / nitrite oxidoreductase, alpha subunit: narZ (D364_09640), narZ (D364_11325); nitrate reductase / nitrite oxidoreductase, beta subunit: narH (D364_09645), narH (D364_11320); assimilatory nitrate reductase catalytic subunit: D364_11350; nitrate reductase gamma subunit: narI (D364_09655), narI (D364_11310). Alternatively: Nitrate + Hydroquinone <=> Nitrite + Quinone + H2O (R09497, EC 1.7.5.1). Catalysed by nitrate reductase / nitrite oxidoreductase, alpha subunit: narZ; nitrate reductase / nitrite oxidoreductase, beta subunit: narH; nitrate reductase gamma subunit: narI.
2) Nitrite <=> Ammonia. Ammonia + 3 NAD+ + 2 H2O <=> Nitrite + 3 NADH + 3 H+ (R00787, EC 1.7.1.15). Catalysed by nitrite reductase (NADH) large subunit: D364_19200; nitrite reductase (NADH) small subunit: nirD (D364_19205).

Reaction sequence 12:
1) Acetyl-CoA <=> Acetyl phosphate. Acetyl-CoA + Orthophosphate <=> CoA + Acetyl phosphate (R00230, EC 2.3.1.8). Catalysed by phosphate acetyltransferase: D364_13695.
2) Acetyl phosphate <=> Acetate. ATP + Acetate <=> ADP + Acetyl phosphate (R00315, EC 2.7.2.1). Catalysed by acetate kinase: D364_13685.

Reaction sequence 13:
1) Phosphoenolpyruvate + CO2 <=> Oxaloacetate. Orthophosphate + Oxaloacetate <=> H2O + Phosphoenolpyruvate + CO2 (R00345, EC 4.1.1.31). Catalysed by phosphoenolpyruvate carboxylase: D364_21630.
2) Oxaloacetate <=> (S)-Malate. (S)-Malate + NAD+ <=> Oxaloacetate + NADH + H+ (R00342, EC 1.1.1.37). Catalysed by malate dehydrogenase: D364_18655.

Reaction sequence 14 (genes listed for only part of it):
1) Acetyl-CoA <=> Pyruvate. 2 Reduced ferredoxin + Acetyl-CoA + CO2 + 2 H+ <=> 2 Oxidized ferredoxin + Pyruvate + CoA (R01196, EC 1.2.7.1). Catalysed by pyruvate-ferredoxin/flavodoxin oxidoreductase: D364_07125. Alternatively: Pyruvate + CoA + Oxidized flavodoxin <=> Acetyl-CoA + CO2 + Reduced flavodoxin (R10866, EC 1.2.8.1). Catalysed by pyruvate-ferredoxin/flavodoxin oxidoreductase: D364_07125.
2) Pyruvate <=> Phosphoenolpyruvate. ATP + Pyruvate + H2O <=> AMP + Phosphoenolpyruvate + Orthophosphate (R00199, EC 2.7.9.2). Catalysed by pyruvate, water dikinase: D364_11070.
3) Phosphoenolpyruvate <=> Oxaloacetate. Reaction R00345 (D364_21630), as in step 1 of reaction sequence 13.
4) Oxaloacetate <=> (S)-Malate. Reaction R00342 (D364_18655), as in step 2 of reaction sequence 13.
5) (S)-Malate <=> Fumarate. (S)-Malate <=> Fumarate + H2O (R01082, EC 4.2.1.2). Catalysed by fumarate hydratase D: D364_10925; fumarate hydratase, class I: D364_07440, D364_07840; fumarate hydratase, class II: fumC (D364_07445).
6) Fumarate <=> Succinate. Quinone + Succinate <=> Hydroquinone + Fumarate (R02164, EC 1.3.5.1). Catalysed by succinate dehydrogenase flavoprotein subunit: sdhA (D364_03825); succinate dehydrogenase iron-sulfur subunit: sdhB (D364_03830); succinate dehydrogenase cytochrome b subunit: sdhC (D364_03815); succinate dehydrogenase membrane anchor subunit: sdhD (D364_03820); succinate dehydrogenase flavoprotein subunit: D364_23165; succinate dehydrogenase iron-sulfur subunit: D364_23160; succinate dehydrogenase subunit C: D364_23155; succinate dehydrogenase subunit D: D364_23150. Alternatively: Succinate + NAD+ <=> Fumarate + NADH + H+ (R00402, EC 1.3.1.6). Catalysed by fumarate reductase (NADH): D364_07850.
7) Succinate <=> Succinyl-CoA. ATP + Succinate + CoA <=> ADP + Orthophosphate + Succinyl-CoA (R00405, EC 6.2.1.5). Catalysed by succinyl-CoA synthetase alpha subunit: D364_03850; succinyl-CoA synthetase beta subunit: sucC (D364_03845).
8) Succinyl-CoA <=> 2-Oxoglutarate. Reaction R01197. No gene is listed for this step.
9) 2-Oxoglutarate <=> Isocitrate. Isocitrate + NADP+ <=> 2-Oxoglutarate + CO2 + NADPH + H+ (R00267, EC 1.1.1.42). Catalysed by isocitrate dehydrogenase: D364_05935.
10) Isocitrate <=> cis-Aconitate. Isocitrate <=> cis-Aconitate + H2O (R01900, EC 4.2.1.3). Catalysed by aconitate hydratase: D364_06615; aconitate hydratase 2 / 2-methylisocitrate dehydratase: D364_00580.
11) cis-Aconitate <=> Citrate. Citrate <=> cis-Aconitate + H2O (R01325, EC 4.2.1.3). Catalysed by aconitate hydratase: D364_06615; aconitate hydratase 2 / 2-methylisocitrate dehydratase: D364_00580.
12) Citrate <=> (3S)-Citryl-CoA. Reaction R01322. No gene is listed for this step.
13) (3S)-Citryl-CoA <=> Oxaloacetate + Acetyl-CoA. Reaction R00354. No gene is listed for this step.

Reaction sequence 15 (genes listed for only part of it):
1) CO2 + D-Ribulose 1,5-bisphosphate <=> 3-Phospho-D-glycerate. Reaction R00024. No gene is listed for this step.
2) 3-Phospho-D-glycerate <=> 3-Phospho-D-glyceroyl phosphate. ATP + 3-Phospho-D-glycerate <=> ADP + 3-Phospho-D-glyceroyl phosphate (R01512, EC 2.7.2.3). Catalysed by phosphoglycerate kinase: D364_17270.
3) 3-Phospho-D-glyceroyl phosphate <=> D-Glyceraldehyde 3-phosphate. D-Glyceraldehyde 3-phosphate + Orthophosphate + NAD+ <=> 3-Phospho-D-glyceroyl phosphate + NADH + H+ (R01061, EC 1.2.1.12). Catalysed by glyceraldehyde 3-phosphate dehydrogenase (phosphorylating): D364_06210, D364_07365, D364_08760.
4) D-Glyceraldehyde 3-phosphate <=> Glycerone phosphate (R01015, EC 5.3.1.1). Catalysed by triosephosphate isomerase (TIM): D364_20465.
5) D-Glyceraldehyde 3-phosphate + Glycerone phosphate <=> D-Fructose 1,6-bisphosphate. D-Fructose 1,6-bisphosphate <=> Glycerone phosphate + D-Glyceraldehyde 3-phosphate (R01068, EC 4.1.2.13). Catalysed by fructose-bisphosphate aldolase, class II: D364_01780, D364_17265; fructose-bisphosphate aldolase, class I: D364_12990.
6) D-Fructose 1,6-bisphosphate <=> D-Fructose 6-phosphate. D-Fructose 1,6-bisphosphate + H2O <=> D-Fructose 6-phosphate + Orthophosphate (R00762, EC 3.1.3.11). Catalysed by fructose-1,6-bisphosphatase II: D364_20445; fructose-1,6-bisphosphatase I: D364_23525.
7) D-Fructose 6-phosphate + D-Glyceraldehyde 3-phosphate <=> D-Erythrose 4-phosphate + D-Xylulose 5-phosphate. Reaction R01067 (D364_03145, D364_03150, D364_04335, D364_04340, D364_05845, D364_14260, D364_17280), as in step 8 of reaction sequence 1.
8) D-Erythrose 4-phosphate + Glycerone phosphate <=> Sedoheptulose 1,7-bisphosphate. Sedoheptulose 1,7-bisphosphate <=> Glycerone phosphate + D-Erythrose 4-phosphate (R01829, EC 4.1.2.13). Catalysed by fructose-bisphosphate aldolase, class II: D364_01780, D364_17265; fructose-bisphosphate aldolase, class I: D364_12990.
9) From the product of step 7: D-Erythrose 4-phosphate + D-Fructose 6-phosphate <=> Sedoheptulose 7-phosphate + D-Glyceraldehyde 3-phosphate. Reaction R08575 (D364_00035, D364_05840, D364_14255), as in step 7 of reaction sequence 1.
10) From the product of step 8: Sedoheptulose 1,7-bisphosphate <=> Sedoheptulose 7-phosphate. Reaction R01845. No gene is listed for this step.
11) Sedoheptulose 7-phosphate + D-Glyceraldehyde 3-phosphate <=> D-Ribose 5-phosphate + D-Xylulose 5-phosphate. Reaction R01641 (D364_03145, D364_03150, D364_04335, D364_04340, D364_05845, D364_14260, D364_17280), as in step 6 of reaction sequence 1.
12) D-Ribose 5-phosphate <=> D-Ribulose 5-phosphate. Reaction R01056 (D364_17240, D364_05835), as in step 5 of reaction sequence 1.
13) From the product of step 11: D-Xylulose 5-phosphate <=> D-Ribulose 5-phosphate. Reaction R01529 (D364_19225), as in step 4 of reaction sequence 1.
14) D-Ribulose 5-phosphate <=> D-Ribulose 1,5-bisphosphate. ATP + D-Ribulose 5-phosphate <=> ADP + D-Ribulose 1,5-bisphosphate (R01523, EC 2.7.1.19). Catalysed by phosphoribulokinase: D364_19145.

Reaction sequence 16 (genes listed for only part of it):
1) L-Lysine <=> 5-Aminopentanamide. Reaction R00449. No gene is listed for this step.
2) 5-Aminopentanamide <=> 5-Aminopentanoate. Reaction R02273. No gene is listed for this step.
3) 5-Aminopentanoate <=> 5-Oxopentanoate. Reaction R02274 (D364_01245), as in step 4 of reaction sequence 5.
4) 5-Oxopentanoate <=> Glutarate. Reaction R02401 (gabD, D364_24325), as in step 5 of reaction sequence 5.
5) Glutarate + 2-Oxoglutarate <=> (S)-2-Hydroxyglutarate + Succinate. Reaction R12216 (D364_01260), as in step 6 of reaction sequence 5.
6) (S)-2-Hydroxyglutarate <=> 2-Oxoglutarate. Reaction R12217 (D364_01255), as in step 7 of reaction sequence 5.
7) From the product of step 4: Glutarate <=> Glutaryl-CoA. Reaction R13035. No gene is listed for this step.
8) Glutaryl-CoA <=> Crotonoyl-CoA. Reaction R02488. No gene is listed for this step.
9) Crotonoyl-CoA <=> (S)-3-Hydroxybutanoyl-CoA. (S)-3-Hydroxybutanoyl-CoA <=> Crotonoyl-CoA + H2O (R03026, EC 4.2.1.17). Catalysed by enoyl-CoA hydratase: D364_07220; 3-hydroxyacyl-CoA dehydrogenase / enoyl-CoA hydratase / 3-hydroxybutyryl-CoA epimerase: fadJ; 3-hydroxyacyl-CoA dehydrogenase / enoyl-CoA hydratase / 3-hydroxybutyryl-CoA epimerase / enoyl-CoA isomerase: fadB.
10) (S)-3-Hydroxybutanoyl-CoA <=> Acetoacetyl-CoA. (S)-3-Hydroxybutanoyl-CoA + NAD+ <=> Acetoacetyl-CoA + NADH + H+ (R01975, EC 1.1.1.35). Catalysed by 3-hydroxyacyl-CoA dehydrogenase / enoyl-CoA hydratase / 3-hydroxybutyryl-CoA epimerase: fadJ; 3-hydroxyacyl-CoA dehydrogenase / enoyl-CoA hydratase / 3-hydroxybutyryl-CoA epimerase / enoyl-CoA isomerase: fadB.
11) Acetoacetyl-CoA <=> Acetyl-CoA. 2 Acetyl-CoA <=> CoA + Acetoacetyl-CoA (R00238, EC 2.3.1.16, 2.3.1.9). Catalysed by acetyl-CoA C-acetyltransferase: D364_08675, D364_10550, D364_16595; acetyl-CoA acyltransferase: fadI, fadA.

Reaction sequence 17 (genes listed for only part of it):
1) Glycine <=> L-Serine. 5,10-Methylenetetrahydrofolate + Glycine + H2O <=> Tetrahydrofolate + L-Serine (R00945, EC 2.1.2.1). Catalysed by glycine hydroxymethyltransferase: D364_14765.
2) L-Serine <=> Hydroxypyruvate. Reaction R00588. No gene is listed for this step.
3) Hydroxypyruvate <=> D-Glycerate. D-Glycerate + NAD+ <=> Hydroxypyruvate + NADH + H+ (R01388, EC 1.1.1.81). Catalysed by glyoxylate/hydroxypyruvate/2-ketogluconate reductase: D364_20015; glyoxylate/hydroxypyruvate reductase: ghrA (D364_05490), D364_15185.
4) D-Glycerate <=> 2-Phospho-D-glycerate. D-Glycerate + ATP <=> 2-Phospho-D-glycerate + ADP (R08572, EC 2.7.1.165). Catalysed by glycerate 2-kinase: D364_08655, D364_15950, D364_18225; glycerate 2-kinase: D364_06515.
5) 2-Phospho-D-glycerate <=> Phosphoenolpyruvate. 2-Phospho-D-glycerate <=> Phosphoenolpyruvate + H2O (R00658, EC 4.2.1.11). Catalysed by enolase 1/2/3: eno (D364_15920).
6) Phosphoenolpyruvate <=> Oxaloacetate. Reaction R00345 (D364_21630), as in step 1 of reaction sequence 13.

Name of this pathway: Microbial metabolism in diverse environments - Klebsiella pneumoniae CG43
KEGG pathway kpi01120
Class: Pathway map
